Lreu_LR9 (Lactobacillus_reuteri_MM41A_GEM): Oxidative Phosphorylation
Organism: Limosilactobacillus reuteri
8 reactions and 15 genes.
The model file names no subsystems; reactions are grouped by the subsystem or pathway that their identifiers have in BiGG, VMH, KEGG or MetaCyc, so a group may be only a fragment of its pathway.

1. L-Lactate dehydrogenase (ubiquinone), EC 1.1.2.3
   L-Lactate + Ubiquinone-8 => Pyruvate + Ubiquinol-8  (cytosol)
   Genes: (DKZ35_03540 and b0308_missing and DKZ35_03535) or b3605_missing

2. L-Lactate dehydrogenase (menaquinone), EC 1.1.2.3
   L-Lactate + Menaquinone 8 => Menaquinol 8 + Pyruvate  (cytosol)
   Genes: (b0308_missing and DKZ35_03540 and DKZ35_03535) or b3605_missing

3. NADH dehydrogenase (menaquinone-8 & 0 protons)
   H+ + Menaquinone 8 + NADH => Menaquinol 8 + NAD+  (cytosol)
   Genes: b0046_missing or DKZ35_10015 or b3713_missing or b1004_missing

4. NADH dehydrogenase (ubiquinone-8 )
   H+ + NADH + Ubiquinone-8 => NAD+ + Ubiquinol-8  (cytosol)
   Genes: b3713_missing or DKZ35_10015 or b0046_missing or b1004_missing

5. NADH dehydrogenase (demethylmenaquinone-8 & 0 protons)
   2-Demethylmenaquinone 8 + H+ + NADH => 2-Demethylmenaquinol 8 + NAD+  (cytosol)
   Genes: b0046_missing or DKZ35_10015 or b1004_missing or b3713_missing

6. Polyphosphate kinase
   ATP + Phosphate => ADP + Diphosphate  (cytosol)
   Genes: DKZ35_01695

7. Polyphosphate kinase
   ATP + Diphosphate => ADP + Inorganic triphosphate  (cytosol)
   Genes: DKZ35_01695

8. Thioredoxin reductase (NADPH), EC 1.6.4.5, 1.8.1.9
   H+ + NADPH + Oxidized thioredoxin => NADP+ + Reduced thioredoxin  (cytosol)
   Genes: ((DKZ35_03545 or DKZ35_07925) or ((DKZ35_03545 and b3781_missing) or (b2582_missing and DKZ35_03545))) or (DKZ35_08245 or DKZ35_08425 or DKZ35_03545)

Genes: DKZ35_03540, b0308_missing, DKZ35_03535, b3605_missing, b0046_missing, DKZ35_10015, b3713_missing, b1004_missing, DKZ35_01695, DKZ35_03545, DKZ35_07925, b3781_missing, b2582_missing, DKZ35_08245, DKZ35_08425